Peptidoglycan biosynthesis in an organism or community that the file does not name
Subsystem of GFM_MEintmetabat3864_SEED_model (celawson87/reverseEcology), a genome-scale metabolic model of an organism or community that the file does not name. It holds 5 reactions and 3 genes.
The model file names no subsystems; reactions are grouped by the subsystem or pathway that their identifiers have in BiGG, VMH, KEGG or MetaCyc, so a group may be only a fragment of its pathway.

- UDP-N-acetylmuramoyl-L-alanyl-D-glutamyl-6-carboxy-L-lysyl-D-alanyl- D-alanine + Undecaprenylphosphate ⇌ Undecaprenyl-diphospho-N-acetylmuramoyl-L-alanyl-D-glutamyl-meso-2-6-diaminopimeloyl-D-alanyl-D-alanine + UMP in the cytosol_0. UDPMurAc(oyl-L-Ala-D-gamma-Glu-L-Lys-D-Ala-D-Ala):undecaprenyl- (EC 2.7.8.13), encoded by kb|g.236119.CDS.380.
- UDPMurAc(oyl-L-Ala-D-gamma-Glu-L-Lys-D-Ala-D-Ala) + Undecaprenylphosphate ⇌ UMP + MurAc(oyl-L-Ala-D-gamma-Glu-L-Lys-D-Ala-D-Ala)-diphospho- undecaprenol in the cytosol_0. UDPMurAc(oyl-L-Ala-D-gamma-Glu-L-Lys-D-Ala-D-Ala):undecaprenyl- (EC 2.7.8.13), encoded by kb|g.236119.CDS.380.
- MurAc(oyl-L-Ala-D-gamma-Glu-L-Lys-D-Ala-D-Ala)-diphospho- undecaprenol + UDP-N-acetylglucosamine ⇌ UDP + Undecaprenyl-diphospho-N-acetylmuramoyl-(N-acetylglucosamine)-L-alanyl-gamma-D-glutamyl-L-lysyl-D-alanyl-D-alanine in the cytosol_0. UDP-N-acetylglucosamine-N-acetylmuramyl-(pentapeptide)pyrophosphoryl-undecaprenol N-acetylglucosamine transferase (EC 2.4.1.227), encoded by kb|g.236119.CDS.383.
- ATP + NH3 + Undecaprenyl-diphospho-N-acetylmuramoyl-(N-acetylglucosamine)-L-alanyl-gamma-D-glutamyl-L-lysyl-D-alanyl-D-alanine → H+ + Phosphate + Undecaprenyl-diphospho-N-acetylmuramoyl-(N-acetylglucosamine)-L-alanyl-D-isoglutaminyl-L-lysyl-D-alanyl-D-alanine + ADP in the cytosol_0. Undecaprenyl-diphospho-N-acetylmuramoyl-(N-acetylglucosamine)- (EC 6.3.1.2), encoded by kb|g.236119.CDS.240.
- Undecaprenyl-diphospho-N-acetylmuramoyl-L-alanyl-D-glutamyl-meso-2-6-diaminopimeloyl-D-alanyl-D-alanine + UDP-N-acetylglucosamine ⇌ UDP + Undecaprenyl-diphospho-N-acetylmuramoyl--N-acetylglucosamine-L-ala-D-glu-meso-2-6-diaminopimeloyl-D-ala-D-ala in the cytosol_0. UDP-N-acetylglucosamine-N-acetylmuramyl-(pentapeptide)pyrophosphoryl-undecaprenol N-acetylglucosamine transferase (EC 2.4.1.227), encoded by kb|g.236119.CDS.383.

Genes: kb|g.236119.CDS.240, kb|g.236119.CDS.383, kb|g.236119.CDS.380